One subsystem of blankName (saracardoso/Metabolic_Models), a genome-scale metabolic model of Homo sapiens: 65 reactions and 53 genes.

reaction | equation | compartment | EC | gene rule | PMID
MAR03809 | citrulline + H+ + Pi -> carbamoyl-phosphate + ornithine | mitochondria | 2.1.3.3 | OTC | 12788037, 893420 Closed in the default model.
MAR03807 | AKG + ornithine <-> glutamate + L-glutamate 5-semialdehyde | mitochondria | 2.6.1.13 | OAT | 11465067, 3816496, 6819292
MAR03806 | glutamate + 2 H+ + NADH <-> H2O + L-glutamate 5-semialdehyde + NAD+ | mitochondria | 1.5.1.12 | ALDH4A1 | 1286669, 2211729
MAR03820 | 1-pyrroline-5-carboxylate + H+ + H2O <-> L-glutamate 5-semialdehyde | mitochondria | 1.5.1.12 | ALDH4A1 | 1286669, 2211729, 8621661
MAR03895 | ATP + glutamate -> ADP + glutamyl-5-phosphate | mitochondria | 2.7.2.11 | ALDH18A1 | 10736367, 8761662
MAR03897 | glutamyl-5-phosphate + H+ + NADPH -> L-glutamate 5-semialdehyde + NADP+ + Pi | mitochondria | 1.2.1.41 | ALDH18A1 | 10736367, 8761662
MAR08416 | acetyl-CoA + glutamate -> CoA + H+ + N-acetyl-L-glutamate | mitochondria | - | NAGS | - Closed in the default model.
MAR03816 | arginine + H2O -> ornithine + urea | cytosol | 3.5.3.1 | ARG2 or ARG1 | 12055339, 3583682, 743206, 9144563
MAR04212 | H+ + ornithine -> CO2 + putrescine | cytosol | 4.1.1.17 | ODC1 | 10623504, 15670771, 6853503, 8608396
MAR04075 | putrescine + S-adenosylmethioninamine -> 5-methylthioadenosine + H+ + spermidine | cytosol | 2.5.1.16 | SRM | 2730590, 3109311 Closed in the default model.
MAR05384 | 5-methylthioadenosine + Pi -> adenine + methylthioribose-1p | cytosol | 2.4.2.28 | MTAP | 1903946, 415762, 5378381, 7732755
MAR04077 | S-adenosylmethioninamine + spermidine -> 5-methylthioadenosine + H+ + spermine | cytosol | 2.5.1.16, 2.5.1.22 | SMS or SRM | 2730590, 3109311
MAR06938 | CoA + H+ + N1-acetylspermidine <-> acetyl-CoA + spermidine | cytosol | 2.3.1.57 | SAT1 or SAT2 | 10978316
MAR06940 | CoA + H+ + N8-acetylspermidine <-> acetyl-CoA + spermidine | cytosol | - | - | -
MAR08603 | acetyl-CoA + putrescine -> CoA + H+ + N-acetylputrescine | cytosol | 2.3.1.57 | SAT1 or SAT2 | -
MAR08604 | H2O + N-acetylputrescine + O2 -> H+ + H2O2 + N4-acetylaminobutanal + NH3 | cytosol | 1.4.3.4 | AOC1 or MAOB or AOC3 or AOC2 or MAOA | -
MAR08605 | H2O + N4-acetylaminobutanal + NAD+ -> 4-acetamidobutanoate + 2 H+ + NADH | cytosol | 1.2.1.3 | ALDH3A2 or ALDH2 or ALDH1B1 or ALDH9A1 or ALDH7A1 | -
MAR06965 | dehydrospermidine + H+ + NADH <-> NAD+ + spermidine | cytosol | 2.5.1.46 | DHPS | 9188485, 9188485, 9188485, 9188485
MAR08606 | H2O + O2 + putrescine -> 4-aminobutanal + H+ + H2O2 + NH3 | cytosol | 1.4.3.22 | AOC1 or AOC2 | - Closed in the default model.
MAR08425 | H2O + N-acetylornithine <-> acetate + ornithine | cytosol | 3.5.1.14 | ABHD14A-ACY1 or ACY1 | -
MAR03832 | arginine + H2O -> citrulline + H+ + NH3 | cytosol | 3.5.3.6 | - | - Closed in the default model.
MAR03956 | CO2 + H2O -> H+ + HCO3- | mitochondria | 4.2.1.1 | CA5B or CA5A | -
MAR04073 | H+ + SAM -> CO2 + S-adenosylmethioninamine | cytosol | 4.1.1.50 | AMD1 | 1764068
MAR04190 | arginine + H+ + NADPH + O2 -> H2O + N-(omega)-hydroxyarginine + NADP+ | cytosol | 1.14.13.39 | NOS2 or NOS1 or NOS3 | 11125020, 7515853 Closed in the default model.
MAR03993 | 2 N-(omega)-hydroxyarginine + NADPH + 2 O2 -> 2 citrulline + H+ + 2 H2O + NADP+ + 2 NO | cytosol | 1.14.13.39 | NOS2 or NOS1 or NOS3 | - Closed in the default model.
MAR04191 | arginine + H+ -> agmatine + CO2 | mitochondria | 4.1.1.19 | AZIN2 | 10800966, 14738999 Closed in the default model.
MAR04424 | agmatine + H2O -> putrescine + urea | mitochondria | 3.5.3.11 | AGMAT | 11804860, 14648699 Closed in the default model.
MAR04422 | H+ + ornithine -> CO2 + putrescine | extracellular | 4.1.1.17 | ODC1 | 10623504, 15670771, 6853503, 8608396
MAR04423 | H2O + O2 + putrescine -> 4-aminobutanal + H+ + H2O2 + NH3 | extracellular | 1.4.3.10, 1.4.3.6 | AOC1 or AOC3 or AOC2 | 12072962, 15795708, 17006978, 6403048 Closed in the default model.
MAR04583 | creatine + H+ + SAH <-> guanidinoacetate + SAM | cytosol | 2.1.1.2 | GAMT | 11165387, 12969151, 13192118, 15465786, 8547310
MAR06932 | H2O + O2 + spermine -> H+ + H2O2 + NH3 + spermine monoaldehyde | extracellular | 1.4.3.6, 1.4.3.21, 1.4.3.22 | AOC1 or AOC3 or AOC2 | 7040832, 10047787 Closed in the default model.
MAR06935 | H2O + O2 + spermine monoaldehyde -> H+ + H2O2 + NH3 + spermine dialdehyde | extracellular | 1.4.3.6, 1.4.3.21, 1.4.3.22 | AOC1 or AOC3 or AOC2 | 10047787, 7040832 Closed in the default model.
MAR06942 | H2O + O2 + spermidine -> H+ + H2O2 + NH3 + spermidine monoaldehyde 1 | extracellular | 1.4.3.6, 1.4.3.21, 1.4.3.22 | AOC1 or AOC3 or AOC2 | 10047787, 7040832 Closed in the default model.
MAR06948 | H2O + O2 + spermidine monoaldehyde 1 -> H+ + H2O2 + NH3 + spermidine dialdehyde | extracellular | 1.4.3.6, 1.4.3.21, 1.4.3.22 | AOC1 or AOC3 or AOC2 | 7040832, 10047787 Closed in the default model.
MAR06945 | H2O + O2 + spermidine -> H+ + H2O2 + NH3 + spermidine monoaldehyde 2 | extracellular | 1.4.3.6, 1.4.3.21, 1.4.3.22 | AOC1 or AOC3 or AOC2 | 7040832, 10047787 Closed in the default model.
MAR06951 | H2O + O2 + spermidine monoaldehyde 2 -> H+ + H2O2 + NH3 + spermidine dialdehyde | extracellular | 1.4.3.6, 1.4.3.21, 1.4.3.22 | AOC1 or AOC3 or AOC2 | 10047787, 7040832 Closed in the default model.
MAR06966 | 1,3-diaminopropane + 1-pyrroline <-> dehydrospermidine | cytosol | 2.5.1.46 | DHPS | 9188485, 9188485, 9188485, 9188485
MAR08426 | arginine + H2O -> ornithine + urea | mitochondria | 3.5.3.1 | ARG2 or ARG1 | - Closed in the default model.
MAR08427 | ADP + creatine-phosphate + H+ -> ATP + creatine | mitochondria | 2.7.3.2 | CKM or CKMT2 or CKB or CKMT1A or CKMT1B | - Closed in the default model.
MAR08431 | creatine-phosphate -> creatinine + Pi | cytosol | - | - | -
MAR08432 | FAD + sarcosine + THF -> 5,10-methylene-THF + FADH2 + glycine | mitochondria | 1.5.8.3 | SARDH | -
2, 3-Diketo-5-Methylthio-1-Phosphopentane Degradation Reaction | 2,3-diketo-5-methylthiopentyl-1-phosphate + H2O + O2 -> 4-methylthio-2-oxobutanoic acid + formate + 2 H+ + Pi | cytosol | - | - | 2543672 Closed in the default model.
MAR08607 | 4-methylthio-2-oxobutanoic acid + glutamine + 2 H+ -> glutamate + methionine | cytosol | - | - | - Closed in the default model.
L-Arginine, NADPH:Oxygen Oxidoreductase (Nitric-Oxide-Forming) | arginine + 2 NADPH + 2 O2 -> citrulline + 2 H2O + 2 NADP+ + NO | cytosol | 1.14.13.39 | NOS2 or NOS1 or NOS3 | 11125020, 7515853
MAR03819 | 1-pyrroline-5-carboxylate + H+ + H2O <-> L-glutamate 5-semialdehyde | cytosol | 1.5.1.12 | ALDH4A1 | -
MAR03833 | 1-pyrroline-5-carboxylate + 2 H+ + NADPH -> NADP+ + proline | cytosol | 1.5.1.2 | PYCR3 or PYCR2 or PYCR1 or LEFTY1 | 12514185, 2722838, 3768405, 6250440
MAR04776 | AKG + O2 + proline -> CO2 + succinate + trans-4-hydroxy-L-proline | cytosol | 1.14.11.2 | P4HA2 or P4HA1 or P4HA3 | - Closed in the default model.
MAR04778 | NAD+ + trans-4-hydroxy-L-proline -> 2 H+ + L-1-pyrroline-3-hydroxy-5-carboxylate + NADH | cytosol | 1.5.1.2 | PYCR3 or PYCR2 or PYCR1 or LEFTY1 | 12514185, 3768405, 6250440, 675382
MAR04780 | NADP+ + trans-4-hydroxy-L-proline -> 2 H+ + L-1-pyrroline-3-hydroxy-5-carboxylate + NADPH | cytosol | 1.5.1.2 | PYCR3 or PYCR2 or PYCR1 or LEFTY1 | 12514185, 3768405, 6250440, 675382
MAR08610 | FAD + proline -> 1-pyrroline-5-carboxylate + FADH2 + H+ | cytosol | 1.5.99.8 | PRODH2 | -
MAR03835 | 1-pyrroline-5-carboxylate + 2 H+ + NADH -> NAD+ + proline | cytosol | 1.5.1.2 | PYCR3 or PYCR2 or PYCR1 or LEFTY1 | 12376638, 12514185, 16730026, 3768405, 6250440, 9003320
MAR03837 | 1-pyrroline-5-carboxylate + 2 H+ + NADH -> NAD+ + proline | mitochondria | 1.5.1.2 | PYCR3 or PYCR2 or PYCR1 or LEFTY1 | -
MAR03838 | 1-pyrroline-5-carboxylate + H+ + ubiquinol <-> proline + ubiquinone | mitochondria | 1.5.99.8 | PRODH or PRODH2 | 18506409
MAR04777 | AKG + O2 + proline -> CO2 + succinate + trans-4-hydroxy-L-proline | mitochondria | 1.14.11.2 | P4HA2 or P4HA1 or P4HA3 | - Closed in the default model.
MAR04779 | NAD+ + trans-4-hydroxy-L-proline -> 2 H+ + L-1-pyrroline-3-hydroxy-5-carboxylate + NADH | mitochondria | 1.5.1.2 | PYCR3 or PYCR2 or PYCR1 or LEFTY1 | 12514185, 3768405, 6250440, 675382
MAR04784 | 2 H2O + L-1-pyrroline-3-hydroxy-5-carboxylate + NAD+ -> H+ + L-erythro-4-hydroxyglutamate + NADH | mitochondria | 1.5.1.12 | ALDH4A1 | 1286669, 15535970, 2211729
MAR04786 | AKG + L-erythro-4-hydroxyglutamate -> 4-hydroxy-2-oxoglutarate + glutamate | mitochondria | 2.6.1.1, 2.6.1.23 | GOT1 or GOT2 | -
MAR04787 | 4-hydroxy-2-oxoglutarate -> glyoxalate + pyruvate | mitochondria | 4.1.3.16 | HOGA1 | -
MAR08097 | 2 H+ + L-erythro-4-hydroxyglutamate + NADH <-> H2O + L-4-hydroxyglutamate semialdehyde + NAD+ | mitochondria | 1.5.1.12 | ALDH4A1 | -
MAR08096 | H+ + H2O + L-1-pyrroline-3-hydroxy-5-carboxylate <-> L-4-hydroxyglutamate semialdehyde | mitochondria | 1.5.1.12 | ALDH4A1 | -
MAR08098 | L-erythro-4-hydroxyglutamate + OAA -> 4-hydroxy-2-oxoglutarate + aspartate | mitochondria | 2.6.1.21 | GOT2 | -
MAR04785 | 2 H2O + L-1-pyrroline-3-hydroxy-5-carboxylate + NADP+ -> H+ + L-erythro-4-hydroxyglutamate + NADPH | mitochondria | 1.5.1.12 | ALDH4A1 | 1286669, 2211729
MAR04781 | NADP+ + trans-4-hydroxy-L-proline -> 2 H+ + L-1-pyrroline-3-hydroxy-5-carboxylate + NADPH | mitochondria | 1.5.1.2 | PYCR3 or PYCR2 or PYCR1 or LEFTY1 | 12514185, 3768405, 6250440, 675382
MAR08611 | FAD + proline -> 1-pyrroline-5-carboxylate + FADH2 + H+ | mitochondria | 1.5.99.8 | PRODH or PRODH2 | - Closed in the default model.
MAR08609 | 1-pyrroline-5-carboxylate + 2 H+ + NADPH -> NADP+ + proline | mitochondria | 1.5.1.2 | PYCR3 or PYCR2 or PYCR1 or LEFTY1 | -

Genes: ALDH4A1, OAT, OTC, ARG2, ARG1, PYCR3, PYCR2, PYCR1, LEFTY1, PRODH, PRODH2, ALDH18A1, CA5B, CA5A, NOS2, NOS1, NOS3, AMD1, SRM, SMS, AZIN2, ODC1, AOC1, AOC3, AOC2, AGMAT, GAMT, P4HA2, P4HA1, P4HA3, GOT1, GOT2, HOGA1, MTAP, SAT1, SAT2, DHPS, NAGS, ABHD14A-ACY1, ACY1, CKM, CKMT2, CKB, CKMT1A, CKMT1B, SARDH, MAOB, MAOA, ALDH3A2, ALDH2, ALDH1B1, ALDH9A1, ALDH7A1

Subsystem: Arginine and proline metabolism